Metabolic pathways - Rosa chinensis (China rose) (part 12 of 13)
KEGG pathway rcn01100
Organism: Rosa chinensis (China rose) (Eukaryotes > Plants > Eudicots > Rose family)
Derived from the reference map by orthology, which does not show that the pathway is active here.

[Further reactions]
- D-Glucose 6-phosphate <=> D-Fructose 6-phosphate (R00771, EC 5.3.1.9). Catalysed by glucose-6-phosphate isomerase: 112173694, 112178365, 112178366, 112178743.
- D-Glucose 6-phosphate <=> 1D-myo-Inositol 3-phosphate (R07324, EC 5.5.1.4). Catalysed by myo-inositol-1-phosphate synthase: 112187760.
- Lactosylceramide <=> Glucosylceramide. Lactosylceramide + H2O <=> Glucosylceramide + D-Galactose (R03355, EC 3.2.1.23). Catalysed by beta-galactosidase: 112175601; beta-galactosidase: 112183451.
- Lactosylceramide sulfate <=> Gangliotriaosylceramide-II3 sulfate. Gangliotriaosylceramide-II3 sulfate + H2O <=> Lactosylceramide sulfate + N-Acetyl-D-galactosamine (R12963, EC 3.2.1.52). Catalysed by hexosaminidase: 112180745, 112182610.
- Glutathione <=> Cys-Gly. Glutathione + H2O <=> Cys-Gly + L-Glutamate (R00494, EC 3.4.19.13). Catalysed by gamma-glutamyltranspeptidase / glutathione hydrolase / leukotriene-C4 hydrolase: 112167642, 112188635, 112189285.
- Cys-Gly <=> Glycine + L-Cysteine. Cys-Gly + H2O <=> L-Cysteine + Glycine (R00899, EC 3.4.11.1, 3.4.11.2). Catalysed by leucyl aminopeptidase: 112185964, 112185965, 112192897; aminopeptidase N: 112176769.
- Glutathione <=> (5-L-Glutamyl)-L-amino acid. Glutathione + L-Amino acid <=> Cys-Gly + (5-L-Glutamyl)-L-amino acid (R01262, EC 2.3.2.2). Catalysed by gamma-glutamyltranspeptidase / glutathione hydrolase / leukotriene-C4 hydrolase: 112167642, 112188635, 112189285.
- (5-L-Glutamyl)-L-amino acid <=> 5-Oxoproline. (5-L-Glutamyl)-L-amino acid <=> 5-Oxoproline + L-Amino acid (R03749, EC 4.3.2.9). Catalysed by gamma-glutamylcyclotransferase, plant: 112169047, 112174395.
- Glutathione <=> R-S-Glutathione. RX + Glutathione <=> Halide + R-S-Glutathione (R03522, EC 2.5.1.18). Catalysed by glutathione S-transferase: 112165480, 112165481, 112165482, 112165483, 112165484, 112166162, 112166346, 112166387, 112166995, 112167413, 112169021, 112169022, 112169023, 112170316, 112170317, 112170318, 112172058, 112173019, 112173028, 112173387, 112173393, 112174153, 112174157, 112174400, 112175368, 112175369, 112176366, 112176966, 112176967, 112177237, 112177242, 112178634, 112178635, 112178770, 112179004, 112179088, 112179826, 112180854, 112180855, 112182506, 112182507, 112182521, 112182522, 112184713, 112186193, 112192141, 112192142, 112192144, 112192707, 112192830, 112192831, 112193352, 112193359, 112193362, 112193753, 112195277, 112196503, 112196865, 112196866, 112197719, 112197805, 112200091, 112200351, 112200721, 121048753; glutathione dehydrogenase/transferase: 112184608, 112195020.
- R-S-Glutathione <=> R-S-Cysteinylglycine. R-S-Glutathione + H2O <=> R-S-Cysteinylglycine + L-Glutamate (R03916, EC 2.3.2.2). Catalysed by gamma-glutamyltranspeptidase / glutathione hydrolase / leukotriene-C4 hydrolase: 112167642, 112188635, 112189285.
- R-S-Cysteinylglycine <=> S-Substituted L-cysteine. R-S-Cysteinylglycine + H2O <=> S-Substituted L-cysteine + Glycine (R04951, EC 3.4.11.1, 3.4.11.2). Catalysed by leucyl aminopeptidase: 112185964, 112185965, 112192897; aminopeptidase N: 112176769.
- Glutathione disulfide <=> Glutathione. 2 Glutathione + NADP+ <=> Glutathione disulfide + NADPH + H+ (R00115, EC 1.8.1.7). Catalysed by glutathione reductase (NADPH): 112173104, 112197189.
- Glutathione disulfide <=> Glutathione. Hydrogen peroxide + 2 Glutathione <=> Glutathione disulfide + 2 H2O (R00274, EC 1.11.1.9). Catalysed by glutathione peroxidase: 112169965, 112179859, 112179932, 112179933, 112200648, 121048756.
- Glutathione disulfide <=> Glutathione. 2 Glutathione + ROOH <=> Glutathione disulfide + H2O + ROH (R12578, EC 1.11.1.27). Catalysed by peroxiredoxin 6: 112195921.
- Paragloboside <=> IV4Gala-nLc4-Cer. UDP-D-galactose + Paragloboside <=> UDP + IV4Gala-nLc4-Cer (R11375, EC 2.4.1.228). Catalysed by lactosylceramide 4-alpha-galactosyltransferase: 112166304, 112193033, 112193915, 112194908.
- Dolichyl diphosphate <=> Dolichyl phosphate. Dolichyl diphosphate + H2O <=> Dolichyl phosphate + Orthophosphate (R01004, EC 3.6.1.43). Catalysed by dolichyldiphosphatase: 112193784.
- Peptide <=> L-Proline. Peptide + H2O <=> L-Proline + Peptide (R00135, EC 3.4.11.5). Catalysed by proline iminopeptidase: 112173855.
- Pyridoxal <=> Pyridoxal phosphate. Pyridoxal phosphate + H2O <=> Pyridoxal + Orthophosphate (R00173, EC 3.1.3.74). Catalysed by pyridoxal phosphate phosphatase PHOSPHO2: 112170126, 112187822, 112190654, 112192660.
- P1,P3-Bis(5'-adenosyl) triphosphate <=> ADP. P1,P3-Bis(5'-adenosyl) triphosphate + H2O <=> ADP + AMP (R00187, EC 3.6.1.29). Catalysed by bis(5'-adenosyl)-triphosphatase: 112166946, 112166947.
- L-Asparagine <=> L-Aspartate. L-Asparagine + H2O <=> L-Aspartate + Ammonia (R00485, EC 3.5.1.1). Catalysed by L-asparaginase / beta-aspartyl-peptidase: 112169781, 112180840, 112197538.
- Formamide <=> Ammonia. Formamide + H2O <=> Formate + Ammonia (R00524, EC 3.5.1.49). Catalysed by formamidase: 112186882.
- L-Asparagine <=> L-Aspartate. ATP + L-Aspartate + L-Glutamine + H2O <=> AMP + Diphosphate + L-Asparagine + L-Glutamate (R00578, EC 6.3.5.4). Catalysed by asparagine synthase (glutamine-hydrolysing): 112165425, 112184000, 112185741, 112185743, 112185752, 112185767.
- ITP <=> IDP. ITP + H2O <=> IDP + Orthophosphate (R00719, EC 3.6.1.5). Catalysed by apyrase: 112168464, 112197346; apyrase: 112192862.
- IDP <=> IMP. IDP + H2O <=> IMP + Orthophosphate (R00961, EC 3.6.1.5). Catalysed by apyrase: 112168464, 112197346; apyrase: 112192862.
- ITP <=> IMP. ITP + H2O <=> IMP + Diphosphate (R00720, EC 3.6.1.66). Catalysed by XTP/dITP diphosphohydrolase: 112195906, 112203549.
- ITP <=> IDP. ATP + IDP <=> ADP + ITP (R00722, EC 2.7.4.6). Catalysed by nucleoside-diphosphate kinase: 112174856, 112177837, 112180953.
- Ethanol <=> Acetaldehyde. Ethanol + NADP+ <=> Acetaldehyde + NADPH + H+ (R00746, EC 1.1.1.2). Catalysed by alcohol dehydrogenase (NADP+): 112191370, 112192896, 112192898, 112192899, 112193826, 112193828, 112193829, 112193830, 112193831, 112195899.
- Ethanol <=> Acetaldehyde. Ethanol + NAD+ <=> Acetaldehyde + NADH + H+ (R00754, EC 1.1.1.1). Catalysed by alcohol dehydrogenase: 112176006, 112180413, 112180414; S-(hydroxymethyl)glutathione dehydrogenase / alcohol dehydrogenase: 112172000, 112173136, 112173137, 112174496, 112181511, 112197255; alcohol dehydrogenase class-P: 112176006, 112180413, 112180414, 112173795, 112173796, 112173798, 112173799, 112174501, 112182499.
- 2-(alpha-Hydroxyethyl)thiamine diphosphate <=> Acetaldehyde. Acetaldehyde + Thiamin diphosphate <=> 2-(alpha-Hydroxyethyl)thiamine diphosphate (R00755, EC 4.1.1.1). Catalysed by pyruvate decarboxylase: 112167547, 112180095, 112192290, 112202804.
- Sucrose 6'-phosphate <=> UDP-glucose. UDP-glucose + D-Fructose 6-phosphate <=> UDP + Sucrose 6'-phosphate (R00766, EC 2.4.1.14). Catalysed by sucrose-phosphate synthase: 112169498, 112169745, 112185776, 112196398.
- D-Sorbitol <=> D-Fructose. D-Sorbitol + NAD+ <=> D-Fructose + NADH + H+ (R00875, EC 1.1.1.14). Catalysed by L-iditol 2-dehydrogenase: 112172208.
- Dolichyl phosphate D-mannose <=> GDP-mannose + Dolichyl phosphate. GDP-mannose + Dolichyl phosphate <=> GDP + Dolichyl phosphate D-mannose (R01009, EC 2.4.1.83). Catalysed by dolichol-phosphate mannosyltransferase: 112178792; dolichol phosphate-mannose biosynthesis regulatory protein: 112179246; dolichol-phosphate mannosyltransferase subunit 3: 112172977.
- D-Ribose <=> D-Ribose 5-phosphate. ATP + D-Ribose <=> ADP + D-Ribose 5-phosphate (R01051, EC 2.7.1.15). Catalysed by ribokinase: 112167668.
- ADP-ribose <=> D-Ribose 5-phosphate. ADP-ribose + H2O <=> AMP + D-Ribose 5-phosphate (R01054, EC 3.6.1.13, 3.6.1.53). Catalysed by manganese-dependent ADP-ribose/CDP-alcohol diphosphatase: 112175288; ADP-ribose/FAD diphosphatase: 112193132.
- L-Asparagine <=> 3-Cyano-L-alanine. L-Asparagine <=> 3-Cyano-L-alanine + H2O (R01267, EC 3.5.5.4, 4.2.1.65). Catalysed by beta-cyano-L-alanine hydratase/nitrilase: 112165679.
- Nicotinamide-beta-riboside <=> Nicotinamide. Nicotinamide-beta-riboside + H2O <=> Nicotinamide + D-Ribose (R01273, EC 3.2.2.3). Catalysed by uridine nucleosidase: 112186342, 112192904.
- 2-Oxosuccinamate <=> Oxaloacetate. 2-Oxosuccinamate + H2O <=> Oxaloacetate + Ammonia (R00348, EC 3.5.1.3). Catalysed by omega-amidase: 112174189.
- Acyl-[acyl-carrier protein] <=> trans-2,3-Dehydroacyl-[acyl-carrier protein]. Acyl-[acyl-carrier protein] + NADP+ <=> trans-2,3-Dehydroacyl-[acyl-carrier protein] + NADPH + H+ (R01404, EC 1.3.1.10, 1.3.1.-). Catalysed by enoyl-[acyl-carrier protein] reductase I: 112165883, 112191350; mitochondrial enoyl-[acyl-carrier protein] reductase / trans-2-enoyl-CoA reductase: 112165367.
- 1,4-beta-D-Xylan <=> D-Xylose. D-Xylose + 1,4-beta-D-Xylan <=> 1,4-beta-D-Xylan + H2O (R01433, EC 3.2.1.37). Catalysed by xylan 1,4-beta-xylosidase: 112170760, 112171877, 112178788, 112178790, 112201989.
- D-Xylose <=> D-Xylulose (R01432, EC 5.3.1.5). Catalysed by xylose isomerase: 112200815.
- alpha-D-Xylose 1-phosphate <=> UDP-D-xylose. UTP + alpha-D-Xylose 1-phosphate <=> Diphosphate + UDP-D-xylose (R01471, EC 2.7.7.64). Catalysed by UDP-sugar pyrophosphorylase: 112172726.
- Deoxycytidine <=> dCMP. dCMP + H2O <=> Deoxycytidine + Orthophosphate (R01664, EC 3.1.3.5, 3.1.3.89). Catalysed by 5'/3'-nucleotidase: 112186984, 112190676, 112199924; 5'-deoxynucleotidase: 112197841, 112198195.
- Butanoic acid <=> Butanoyl-CoA. ATP + Butanoic acid + CoA <=> AMP + Diphosphate + Butanoyl-CoA (R01176, EC 6.2.1.2). Catalysed by acetate/butyrate---CoA ligase: 112197158.
- Pyridoxal <=> Pyridoxine. Pyridoxine + NADP+ <=> Pyridoxal + NADPH + H+ (R01708, EC 1.1.1.65). Catalysed by pyridoxine 4-dehydrogenase: 112184297.
- Pyridoxal <=> Pyridoxamine. Pyridoxamine + H2O + Oxygen <=> Pyridoxal + Ammonia + Hydrogen peroxide (R01710, EC 1.4.3.5). Catalysed by pyridoxamine 5'-phosphate oxidase: 112174158.
- Pyridoxal <=> Pyridoxine. Pyridoxine + Oxygen <=> Pyridoxal + Hydrogen peroxide (R01711, EC 1.4.3.5). Catalysed by pyridoxamine 5'-phosphate oxidase: 112174158.
- (R)-S-Lactoylglutathione <=> (R)-Lactate. (R)-S-Lactoylglutathione + H2O <=> Glutathione + (R)-Lactate (R01736, EC 3.1.2.6). Catalysed by hydroxyacylglutathione hydrolase: 112167258, 112200847.
- ADP-ribose <=> alpha-D-Ribose 1-phosphate. ADP-ribose + H2O <=> alpha-D-Ribose 1-phosphate + AMP (R01885, EC 3.6.1.21). Catalysed by ADP-sugar diphosphatase: 112173207, 112173229, 112175345, 112181382, 112197565.
- D-Glucosamine <=> D-Glucosamine 6-phosphate. ATP + D-Glucosamine <=> ADP + D-Glucosamine 6-phosphate (R01961, EC 2.7.1.1). Catalysed by hexokinase: 112174711, 112183884, 112185981, 112186816.
- O-Acetyl-L-homoserine <=> L-Homocysteine. O-Acetyl-L-homoserine + Thiosulfate + Thioredoxin + H+ <=> L-Homocysteine + Sulfite + Thioredoxin disulfide + Acetate (R02026). Catalysed by cystathionine gamma-synthase: 112187617.
- Imidazole-4-acetaldehyde <=> Imidazole-4-acetate. Imidazole-4-acetaldehyde + NAD+ + H2O <=> Imidazole-4-acetate + NADH + H+ (R04065, EC 1.2.1.3). Catalysed by aldehyde dehydrogenase (NAD+): 112168869, 112173279, 112178817, 112187009, 112190240, 112197433, 112197938, 112199504; aldehyde dehydrogenase family 7 member A1: 112187805.
- 5alpha-Pregnane-3,20-dione <=> Progesterone. 5alpha-Pregnane-3,20-dione + NADP+ <=> Progesterone + NADPH + H+ (R02208, EC 1.3.1.22). Catalysed by 3-oxo-5-alpha-steroid 4-dehydrogenase 3 / polyprenol reductase: 112169559, 112174812.
- Arachidonate <=> Phosphatidylcholine. Phosphatidylcholine + H2O <=> 1-Acyl-sn-glycero-3-phosphocholine + Arachidonate (R01317, EC 3.1.1.4). Catalysed by secretory phospholipase A2: 112196106; TAG lipase / steryl ester hydrolase / phospholipase A2 / LPA acyltransferase: 112186325.
- Nicotinamide-beta-riboside <=> Nicotinamide D-ribonucleotide. Nicotinamide D-ribonucleotide + H2O <=> Nicotinamide-beta-riboside + Orthophosphate (R02323, EC 3.1.3.5, 3.1.3.-). Catalysed by 5'/3'-nucleotidase: 112186984, 112190676, 112199924; pyrimidine and pyridine-specific 5'-nucleotidase: 112195183.
- Nicotinamide D-ribonucleotide <=> NAD+. NAD+ + H2O <=> AMP + Nicotinamide D-ribonucleotide (R00103, EC 3.6.1.22, 3.6.1.9). Catalysed by ectonucleotide pyrophosphatase/phosphodiesterase family member 1/3: 112186752, 112187622; NAD+ diphosphatase: 112187278.
- Nicotinamide D-ribonucleotide <=> NAD+. ATP + Nicotinamide D-ribonucleotide <=> Diphosphate + NAD+ (R00137, EC 2.7.7.1, 2.7.7.18). Catalysed by nicotinamide mononucleotide adenylyltransferase: 112166730, 112176463.
- Deoxycytidine <=> Deoxyuridine. Deoxycytidine + H2O <=> Deoxyuridine + Ammonia (R02485, EC 3.5.4.5). Catalysed by cytidine deaminase: 112187267.
- Deoxyuridine <=> dUMP. ATP + Deoxyuridine <=> ADP + dUMP (R02099, EC 2.7.1.21). Catalysed by thymidine kinase: 112166409, 112183421.
- Deoxyuridine <=> dUMP. dUMP + H2O <=> Deoxyuridine + Orthophosphate (R02102, EC 3.1.3.5, 3.1.3.89). Catalysed by 5'/3'-nucleotidase: 112186984, 112190676, 112199924; 5'-deoxynucleotidase: 112197841, 112198195.
- Cinnamaldehyde <=> Cinnamoyl-CoA. Cinnamaldehyde + CoA + NADP+ <=> Cinnamoyl-CoA + NADPH + H+ (R02506, EC 1.2.1.44). Catalysed by cinnamoyl-CoA reductase: 112182362, 112182861, 112188461, 112192028, 112192030, 112192031, 112192060, 112192071, 112192079, 112192126, 112202668.
- Cinnamoyl-CoA <=> trans-Cinnamate. ATP + trans-Cinnamate + CoA <=> AMP + Diphosphate + Cinnamoyl-CoA (R02255, EC 6.2.1.12). Catalysed by 4-coumarate--CoA ligase: 112164785, 112165545, 112165546, 112176467, 112179583, 112185523, 112190236, 112196727, 112197500, 112199572.
- (R)-S-Lactoylglutathione <=> Methylglyoxal. (R)-S-Lactoylglutathione <=> Glutathione + Methylglyoxal (R02530, EC 4.4.1.5). Catalysed by lactoylglutathione lyase: 112165547, 112165551, 112167560, 112167636, 112168365, 112170167, 112190264, 112199218.
- Prostaglandin F2alpha <=> Prostaglandin E2. Prostaglandin F2alpha + NADP+ <=> Prostaglandin E2 + NADPH + H+ (R02581, EC 1.1.1.184, 1.1.1.189). Catalysed by carbonyl reductase 1: 112180155, 112199948.
- Prostaglandin E2 <=> Prostaglandin H2. Prostaglandin H2 <=> Prostaglandin E2 (R02265, EC 5.3.99.3). Catalysed by microsomal prostaglandin-E synthase 2: 112174528, 112176107.
- N-Trimethyl-2-aminoethylphosphonate <=> CMP-N-trimethyl-2-aminoethylphosphonate. CTP + N-Trimethyl-2-aminoethylphosphonate <=> Diphosphate + CMP-N-trimethyl-2-aminoethylphosphonate (R02590, EC 2.7.7.15). Catalysed by choline-phosphate cytidylyltransferase: 112168445, 112186934.
- beta-D-Fructose 2,6-bisphosphate <=> beta-D-Fructose 6-phosphate. beta-D-Fructose 2,6-bisphosphate + H2O <=> beta-D-Fructose 6-phosphate + Orthophosphate (R02731, EC 3.1.3.46). Catalysed by 6-phosphofructo-2-kinase / fructose-2,6-biphosphatase 3: 112165522.
- beta-D-Fructose 6-phosphate <=> alpha-D-Glucose 6-phosphate. alpha-D-Glucose 6-phosphate <=> beta-D-Fructose 6-phosphate (R02740, EC 5.3.1.9). Catalysed by glucose-6-phosphate isomerase: 112173694, 112178365, 112178366, 112178743.
- 2-Deoxy-D-ribose 5-phosphate <=> Deoxyribose. 2-Deoxy-D-ribose 5-phosphate + ADP <=> Deoxyribose + ATP (R02750, EC 2.7.1.15). Catalysed by ribokinase: 112167668.
- 3-Oxoacyl-[acyl-carrier protein] <=> (3R)-3-Hydroxyacyl-[acyl-carrier protein]. (3R)-3-Hydroxyacyl-[acyl-carrier protein] + NADP+ <=> 3-Oxoacyl-[acyl-carrier protein] + NADPH + H+ (R02767, EC 1.1.1.100). Catalysed by 3-oxoacyl-[acyl-carrier protein] reductase: 112178751, 112193424, 112195967.
- (3R)-3-Hydroxyacyl-[acyl-carrier protein] <=> trans-2,3-Dehydroacyl-[acyl-carrier protein]. (3R)-3-Hydroxyacyl-[acyl-carrier protein] <=> trans-2,3-Dehydroacyl-[acyl-carrier protein] + H2O (R10208, EC 4.2.1.59). Catalysed by 3-hydroxyacyl-[acyl-carrier-protein] dehydratase: 112180576, 112183927.
- UDPMurNAc(oyl-L-Ala-D-gamma-Glu-L-Lys-D-Ala-D-Ala) <=> MurAc(oyl-L-Ala-D-gamma-Glu-L-Lys-D-Ala-D-Ala)-diphospho-undecaprenol. UDPMurNAc(oyl-L-Ala-D-gamma-Glu-L-Lys-D-Ala-D-Ala) + di-trans,poly-cis-Undecaprenyl phosphate <=> UMP + MurAc(oyl-L-Ala-D-gamma-Glu-L-Lys-D-Ala-D-Ala)-diphospho-undecaprenol (R05629, EC 2.7.8.13). Catalysed by phospho-N-acetylmuramoyl-pentapeptide-transferase: 112165003.
- XTP <=> Xanthosine 5'-phosphate. XTP + H2O <=> Xanthosine 5'-phosphate + Diphosphate (R02720, EC 3.6.1.66). Catalysed by XTP/dITP diphosphohydrolase: 112195906, 112203549.
- Tropine <=> Tropinone. Tropine + NADP+ <=> Tropinone + NADPH + H+ (R02832, EC 1.1.1.206). Catalysed by tropinone reductase I: 112165269, 112165270, 112179643, 112188503, 112193008, 112193712, 112194833, 112195001, 112196446, 112196856, 112196857, 112196959, 112196960, 112198474, 112200065, 112200974, 112202215.
- Pantetheine <=> Pantetheine 4'-phosphate. ATP + Pantetheine <=> ADP + Pantetheine 4'-phosphate (R02971, EC 2.7.1.33). Catalysed by type II pantothenate kinase: 112197609.
- Leukotriene B4 <=> Leukotriene A4. Leukotriene A4 + H2O <=> Leukotriene B4 (R03057, EC 3.3.2.6). Catalysed by leukotriene-A4 hydrolase: 112182498.
- 3-Mercaptolactate <=> Mercaptopyruvate. 3-Mercaptolactate + NAD+ <=> Mercaptopyruvate + NADH + H+ (R03104, EC 1.1.1.27). Catalysed by L-lactate dehydrogenase: 112175321, 112199053, 112201064.
- Kaempferol <=> Dihydrokaempferol. Dihydrokaempferol + 2-Oxoglutarate + Oxygen <=> Kaempferol + Succinate + CO2 + H2O (R03126, EC 1.14.20.6). Catalysed by flavonol synthase: 112170431, 112173037.
- O-Acetyl-L-homoserine <=> L-Cystathionine. O-Acetyl-L-homoserine + L-Cysteine <=> L-Cystathionine + Acetate (R03217, EC 2.5.1.48). Catalysed by cystathionine gamma-synthase: 112187617.
- 4-Trimethylammoniobutanal <=> 4-Trimethylammoniobutanoate. 4-Trimethylammoniobutanal + NAD+ + H2O <=> 4-Trimethylammoniobutanoate + NADH + H+ (R03283, EC 1.2.1.3). Catalysed by aldehyde dehydrogenase (NAD+): 112168869, 112173279, 112178817, 112187009, 112190240, 112197433, 112197938, 112199504; aldehyde dehydrogenase family 7 member A1: 112187805.
- 1D-myo-Inositol 3,4,5,6-tetrakisphosphate <=> 1D-myo-Inositol 1,3,4,5,6-pentakisphosphate. ATP + 1D-myo-Inositol 3,4,5,6-tetrakisphosphate <=> ADP + 1D-myo-Inositol 1,3,4,5,6-pentakisphosphate (R03479, EC 2.7.1.134). Catalysed by inositol-1,3,4-trisphosphate 5/6-kinase / inositol-tetrakisphosphate 1-kinase: 112172788, 112172949, 112177047, 112179721.
- 2-Hydroxyglutarate <=> 2-Oxoglutarate. 2-Hydroxyglutarate + FAD <=> 2-Oxoglutarate + FADH2 (R03534, EC 1.1.99.2). Catalysed by 2-hydroxyglutarate dehydrogenase: 112193613.
- 3'-AMP <=> Adenosine. 3'-AMP + H2O <=> Adenosine + Orthophosphate (R01562, EC 3.1.3.6). Catalysed by 5'/3'-nucleotidase: 112186984, 112190676, 112199924.
- 3'-UMP <=> Uridine. 3'-UMP + H2O <=> Uridine + Orthophosphate (R01877, EC 3.1.3.6). Catalysed by 5'/3'-nucleotidase: 112186984, 112190676, 112199924.
- Cyanate <=> Carbamate. Cyanate + H+ + HCO3- <=> CO2 + Carbamate (R03546, EC 4.2.1.104). Catalysed by cyanate lyase: 112195928.
- Carbamate <=> Carbamoyl phosphate. ATP + Carbamate <=> ADP + Carbamoyl phosphate (R01395, EC 6.3.5.5). Catalysed by carbamoyl-phosphate synthase large subunit: 112176880, 112185526; carbamoyl-phosphate synthase small subunit: 112165506, 112188378.
- L-Selenocysteine <=> L-Alanine + Hydrogen selenide. L-Selenocysteine + Reduced acceptor <=> Hydrogen selenide + L-Alanine + Acceptor (R03599, EC 4.4.1.16). Catalysed by cysteine desulfurase / selenocysteine lyase: 112180631.
- (9Z,11E)-(13S)-13-Hydroperoxyoctadeca-9,11-dienoic acid <=> Linoleate. Linoleate + Oxygen <=> (9Z,11E)-(13S)-13-Hydroperoxyoctadeca-9,11-dienoic acid (R03626, EC 1.13.11.12). Catalysed by lipoxygenase: 112165115, 112166356, 112167842, 112167843, 112170539, 112175375, 112186516, 112190361, 112190371, 112191508, 112196726, 112197988.
- Linoleate <=> Phosphatidylcholine. Phosphatidylcholine + H2O <=> 1-Acyl-sn-glycero-3-phosphocholine + Linoleate (R07064, EC 3.1.1.4). Catalysed by secretory phospholipase A2: 112196106; TAG lipase / steryl ester hydrolase / phospholipase A2 / LPA acyltransferase: 112186325.
- Glutaminyl-tRNA <=> L-Glutamine. ATP + L-Glutamine + tRNA(Gln) <=> AMP + Diphosphate + Glutaminyl-tRNA (R03652, EC 6.1.1.18). Catalysed by glutaminyl-tRNA synthetase: 112172323, 112195922.
- Aminoacetone <=> Methylglyoxal. Aminoacetone + H2O + Oxygen <=> Methylglyoxal + Ammonia + Hydrogen peroxide (R02529, EC 1.4.3.21). Catalysed by primary-amine oxidase: 112175386, 112175387, 112178568, 112197391, 112198176, 112200056, 112200094.
- Phylloquinone <=> Phylloquinol. Phylloquinone + NADH + H+ <=> Phylloquinol + NAD+ (R03816, EC 1.6.5.2). Catalysed by NAD(P)H dehydrogenase (quinone): 112165589, 112165592, 112166004, 112170466, 112174810, 112186683, 112187431, 112201889.
- Tryparedoxin <=> Tryparedoxin disulfide. 2'-Deoxyribonucleoside diphosphate + Tryparedoxin disulfide + H2O <=> Ribonucleoside diphosphate + Tryparedoxin (R08363, EC 1.17.4.1). Catalysed by ribonucleoside-diphosphate reductase subunit M1: 112187790; ribonucleoside-diphosphate reductase subunit M2: 112186305, 112196642.
- Protein lysine <=> Protein N6-methyl-L-lysine. Protein lysine + S-Adenosyl-L-methionine <=> Protein N6-methyl-L-lysine + S-Adenosyl-L-homocysteine (R03875, EC 2.1.1.354, 2.1.1.355, 2.1.1.356, 2.1.1.357, 2.1.1.368, 2.1.1.369, 2.1.1.60). Catalysed by [histone H3]-lysine9 N-trimethyltransferase EHMT: 112180971, 112187610, 112196395; [histone H3]-lysine4/36 N-trimethyltransferase SMYD: 112170519; [histone H3]-lysine27 N-trimethyltransferase EZH2: 112175251; [histone H3]-lysine36 N-dimethyltransferase SETMAR: 112201646; calmodulin-lysine N-methyltransferase: 112188000; [histone H3]-lysine4 N-trimethyltransferase ATXR3: 112187300; [histone H3]-lysine9 N-dimethyltransferase: 112192455, 112194774; [histone H3]-lysine27 N-methyltransferase: 112182755, 112189128.
- Protein N6-methyl-L-lysine <=> Protein N6,N6-dimethyl-L-lysine. S-Adenosyl-L-methionine + Protein N6-methyl-L-lysine <=> S-Adenosyl-L-homocysteine + Protein N6,N6-dimethyl-L-lysine (R04866, EC 2.1.1.354, 2.1.1.355, 2.1.1.356, 2.1.1.357, 2.1.1.368, 2.1.1.60). Catalysed by [histone H3]-lysine9 N-trimethyltransferase EHMT: 112180971, 112187610, 112196395; [histone H3]-lysine4/36 N-trimethyltransferase SMYD: 112170519; [histone H3]-lysine27 N-trimethyltransferase EZH2: 112175251; [histone H3]-lysine36 N-dimethyltransferase SETMAR: 112201646; calmodulin-lysine N-methyltransferase: 112188000; [histone H3]-lysine4 N-trimethyltransferase ATXR3: 112187300; [histone H3]-lysine9 N-dimethyltransferase: 112192455, 112194774.
- Protein N6,N6-dimethyl-L-lysine <=> Protein N6,N6,N6-trimethyl-L-lysine. S-Adenosyl-L-methionine + Protein N6,N6-dimethyl-L-lysine <=> S-Adenosyl-L-homocysteine + Protein N6,N6,N6-trimethyl-L-lysine (R04867, EC 2.1.1.354, 2.1.1.355, 2.1.1.356, 2.1.1.60). Catalysed by [histone H3]-lysine9 N-trimethyltransferase EHMT: 112180971, 112187610, 112196395; [histone H3]-lysine4/36 N-trimethyltransferase SMYD: 112170519; [histone H3]-lysine27 N-trimethyltransferase EZH2: 112175251; calmodulin-lysine N-methyltransferase: 112188000; [histone H3]-lysine4 N-trimethyltransferase ATXR3: 112187300.
- Glutaminyl-tRNA <=> L-Glutamyl-tRNA(Gln). Glutaminyl-tRNA + L-Glutamate + Orthophosphate + ADP <=> L-Glutamyl-tRNA(Gln) + L-Glutamine + ATP + H2O (R03905, EC 6.3.5.7). Catalysed by aspartyl-tRNA(Asn)/glutamyl-tRNA(Gln) amidotransferase subunit A: 112190119; aspartyl-tRNA(Asn)/glutamyl-tRNA(Gln) amidotransferase subunit B: 112176852, 112199721; aspartyl-tRNA(Asn)/glutamyl-tRNA(Gln) amidotransferase subunit C: 112173850.
- 3'-CMP <=> Cytidine. 3'-CMP + H2O <=> Cytidine + Orthophosphate (R02370, EC 3.1.3.6). Catalysed by 5'/3'-nucleotidase: 112186984, 112190676, 112199924.
- 3-Hydroxyisovaleryl-CoA <=> 3-Methylcrotonyl-CoA. 3-Hydroxyisovaleryl-CoA <=> 3-Methylcrotonyl-CoA + H2O (R04137, EC 4.2.1.17). Catalysed by enoyl-CoA hydratase: 112200446.
- Globoside <=> alpha-D-Galactosyl-(1->4)-beta-D-galactosyl-(1->4)-beta-D-glucosyl-(1<->1)-ceramide. alpha-D-Galactosyl-(1->4)-beta-D-galactosyl-(1->4)-beta-D-glucosyl-(1<->1)-ceramide + N-Acetyl-D-galactosamine <=> Globoside + H2O (R04184, EC 3.2.1.52). Catalysed by hexosaminidase: 112180745, 112182610.
- alpha-D-Galactosyl-(1->4)-beta-D-galactosyl-(1->4)-beta-D-glucosyl-(1<->1)-ceramide <=> Lactosylceramide. alpha-D-Galactosyl-(1->4)-beta-D-galactosyl-(1->4)-beta-D-glucosyl-(1<->1)-ceramide + H2O <=> D-Galactose + Lactosylceramide (R03618, EC 3.2.1.22). Catalysed by alpha-galactosidase: 112169051, 112185187, 112197360, 112199071.
- (2S,3S)-3-Hydroxy-2-methylbutanoyl-CoA <=> 2-Methylbut-2-enoyl-CoA. (2S,3S)-3-Hydroxy-2-methylbutanoyl-CoA <=> 2-Methylbut-2-enoyl-CoA + H2O (R04204, EC 4.2.1.17). Catalysed by enoyl-CoA hydratase: 112200446.
- 2-Methylbut-2-enoyl-CoA <=> (S)-2-Methylbutanoyl-CoA. (S)-2-Methylbutanoyl-CoA + Acceptor <=> 2-Methylbut-2-enoyl-CoA + Reduced acceptor (R03172, EC 1.3.8.7). Catalysed by acyl-CoA dehydrogenase: 112197393.
- 2-Aminoethylphosphonate <=> CMP-2-aminoethylphosphonate. CTP + 2-Aminoethylphosphonate <=> Diphosphate + CMP-2-aminoethylphosphonate (R04247, EC 2.7.7.14). Catalysed by ethanolamine-phosphate cytidylyltransferase: 112192758, 112200486.
- CMP-2-aminoethylphosphonate <=> Diacylglyceryl-2-aminoethylphosphonate. CMP-2-aminoethylphosphonate + 1,2-Diacyl-sn-glycerol <=> CMP + Diacylglyceryl-2-aminoethylphosphonate (R04920, EC 2.7.8.1). Catalysed by ethanolaminephosphotransferase: 112197450.
- O-1-Alk-1-enyl-2-acyl-sn-glycero-3-phosphoethanolamine <=> 1-Alkenyl-2-acylglycerol. O-1-Alk-1-enyl-2-acyl-sn-glycero-3-phosphoethanolamine + H2O <=> 1-Alkenyl-2-acylglycerol + Ethanolamine phosphate (R07381, EC 3.1.4.3). Catalysed by phospholipase C: 112165498, 112167633, 112179764, 112182016, 112186306.
- O-1-Alk-1-enyl-2-acyl-sn-glycero-3-phosphoethanolamine <=> 1-Alkenyl-2-acylglycerol. O-1-Alk-1-enyl-2-acyl-sn-glycero-3-phosphoethanolamine + CMP <=> 1-Alkenyl-2-acylglycerol + CDP-ethanolamine (R07384, EC 2.7.8.1). Catalysed by ethanolaminephosphotransferase: 112197450.
- O-1-Alk-1-enyl-2-acyl-sn-glycero-3-phosphoethanolamine <=> 2-Acyl-1-(1-alkenyl)-sn-glycero-3-phosphate. O-1-Alk-1-enyl-2-acyl-sn-glycero-3-phosphoethanolamine + H2O <=> 2-Acyl-1-(1-alkenyl)-sn-glycero-3-phosphate + Ethanolamine (R07385, EC 3.1.4.4). Catalysed by phospholipase D1/2: 112169271, 112173883, 112177931, 112179292, 112179829, 112179830, 112185369, 112186971, 112187172, 112189772, 112192451, 112197817; phospholipase D3/4: 112174729.
- Phosphatidylinositol-3,4,5-trisphosphate <=> 1-Phosphatidyl-D-myo-inositol 4,5-bisphosphate. Phosphatidylinositol-3,4,5-trisphosphate + H2O <=> 1-Phosphatidyl-D-myo-inositol 4,5-bisphosphate + Orthophosphate (R04513, EC 3.1.3.67). Catalysed by phosphatidylinositol-3,4,5-trisphosphate 3-phosphatase and dual-specificity protein phosphatase PTEN: 112171127, 112172026, 112185166, 112187569.
- D-Galactosyl-N-acetyl-D-galactosaminyl-(N-acetylneuraminyl)-D-galactosyl-D-glucosylceramide <=> N-Acetyl-D-galactosaminyl-(N-acetylneuraminyl)-D-galactosyl-D-glucosylceramide. D-Galactosyl-N-acetyl-D-galactosaminyl-(N-acetylneuraminyl)-D-galactosyl-D-glucosylceramide + H2O <=> N-Acetyl-D-galactosaminyl-(N-acetylneuraminyl)-D-galactosyl-D-glucosylceramide + D-Galactose (R04633, EC 3.2.1.23). Catalysed by beta-galactosidase: 112183451.
- N-Acetyl-D-galactosaminyl-(N-acetylneuraminyl)-D-galactosyl-D-glucosylceramide <=> GM3. N-Acetyl-D-galactosaminyl-(N-acetylneuraminyl)-D-galactosyl-D-glucosylceramide + H2O <=> GM3 + N-Acetyl-D-galactosamine (R04586, EC 3.2.1.52). Catalysed by hexosaminidase: 112180745, 112182610.
- 5-Hydroxyindoleacetaldehyde <=> 5-Hydroxyindoleacetate. 5-Hydroxyindoleacetaldehyde + NAD+ + H2O <=> 5-Hydroxyindoleacetate + H+ + NADH (R04903, EC 1.2.1.3). Catalysed by aldehyde dehydrogenase (NAD+): 112168869, 112173279, 112178817, 112187009, 112190240, 112197433, 112197938, 112199504; aldehyde dehydrogenase family 7 member A1: 112187805.
- 5-Hydroxykynurenamine <=> 5-Hydroxykynurenine. 5-Hydroxykynurenamine + CO2 <=> 5-Hydroxykynurenine (R04909, EC 4.1.1.28). Catalysed by aromatic-L-amino-acid/L-tryptophan decarboxylase: 112168244, 112168752, 112173098, 112181755, 112203105.
- L-Selenocysteine <=> L-Selenocystathionine. O-Phosphorylhomoserine + L-Selenocysteine <=> L-Selenocystathionine + Orthophosphate (R04944, EC 2.5.1.48). Catalysed by cystathionine gamma-synthase: 112187617.
- L-Selenocystathionine <=> Selenohomocysteine. L-Selenocystathionine + H2O <=> Selenohomocysteine + Ammonia + Pyruvate (R04941, EC 4.4.1.13). Catalysed by cysteine-S-conjugate beta-lyase: 112186231.
- Selenohomocysteine <=> L-Selenomethionine. Selenohomocysteine + 5-Methyltetrahydropteroyltri-L-glutamate <=> L-Selenomethionine + Tetrahydropteroyltri-L-glutamate (R09365, EC 2.1.1.14). Catalysed by 5-methyltetrahydropteroyltriglutamate--homocysteine methyltransferase: 112165795, 112192108.
